Tyrosine metabolism in Paenibacillus sanguinis 2301083 = DSM 16941
Subsystem of 1122925.3 (emmamglass/ProbioticsAndWomensHealth), a genome-scale metabolic model of Paenibacillus sanguinis 2301083 = DSM 16941. It holds 8 reactions and 8 genes.
The model file names no subsystems; reactions are grouped by the subsystem or pathway that their identifiers have in BiGG, VMH, KEGG or MetaCyc, so a group may be only a fragment of its pathway.
Identifiers like pkb:B4V02_15670 are KEGG genes, often of other species, which seem to stand in for this genome's matching genes.

reaction | equation | compartment | EC | gene rule | PMID
rxn38318_c: 3,4-Dihydroxyphenylglycolaldehyde Reductase | 3,4-Dihydroxymandelaldehyde + NADH + H+ ⇌ 3,4-Dihydroxyphenylethyleneglycol + NAD | cytosol | 1.1.1.1 | pkb:B4V02_15670 or bul:BW21_1944 or plen:EIM92_13435 or bal:BACI_c34570 | -
rxn02363_c: 3-Hydroxyphenylacetate,NADH:oxygen oxidoreductase (3-hydroxylating) | 3-Hydroxyphenylacetate + NADH + O2 + H+ → Homoprotocatechuate + H2O + NAD | cytosol | 1.14.13.3, 1.14.14.9 | plut:EI981_20145 | -
rxn01945_c: 4-hydroxyphenylacetate,NADH:oxygen oxidoreductase (3-hydroxylating) | 4-Hydroxyphenylacetate + NADH + O2 + H+ → Homoprotocatechuate + H2O + NAD | cytosol | 1.14.13.3, 1.14.14.9 | plut:EI981_20145 | -
rxn00801_c: 3-Fumarylpyruvate Fumarylhydrolase | 3-Fumarylpyruvate + H2O → Pyruvate + H+ + Fumarate | cytosol | 3.7.1.-, 3.7.1.20, 3.7.1.5 | pxl:BS614_13980 | -
rxn03337_c: 5,6-Dihydroxyindole:oxygen oxidoreductase | 2 DHI + O2 → 2 Indole-5,6-quinone + 2 H2O | cytosol | 1.14.18.1 | mdx:BTO20_18015 | -
rxn00524_c: L-Tyrosine:oxygen oxidoreductase | O2 + 2 H+ + L-Tyrosine → H2O + L-Dopa | cytosol | 1.14.18.1 | mdx:BTO20_18015 | -
rxn01494_c: 3,4-Dihydroxy-L-Phenylalanine:Oxygen 4,5-Oxidoreductase (Recyclizing) | L-Dopa + O2 → 4-(L-Alanin-3-yl)-2-hydroxy-cis,cis-muconate 6-semialdehyde + H+ | cytosol | 1.13.11.-, 1.13.11.29 | plut:EI981_04365 | -
rxn01497_c: L-Tyrosine,L-dopa:oxygen oxidoreductase | O2 + L-Tyrosine → Dopaquinone + H2O | cytosol | 1.10.3.1, 1.14.18.1 | mdx:BTO20_18015 | -